Nonribosomal peptide structures - Brevundimonas sp. GW460-12-10-14-LB2
KEGG pathway brg01054
Organism: Brevundimonas sp. GW460-12-10-14-LB2 (Prokaryotes > Bacteria > Alphaproteobacteria > Brevundimonas)
Genes are placed on KEGG's reference pathway by orthology. The organism may not use every step.
Class: Metabolism > Metabolism of terpenoids and polyketides

## Genes
  A4249_15760: aspartate racemase [K01779; EC 5.1.1.13]
